Phosphatidylethanolamine Biosynthesis PE(20:2(11Z,14Z)/20:1(11Z)) (PW168600)

Organism: Rattus norvegicus
Category: Metabolic
Propagated by homology from PW016346

Description:
Phosphatidylethanolamines (PE) are a class of phospholipids that incorporate a phosphoric acid headgroup into a diacylglycerol backbone. They are the second most abundant phospholipid in eukaryotic cell membranes, and contrary to phosphatidylcholine, it is concentrated with phosphatidylserine in the cell membrane's inner leaflet. In Homo sapiens, there exist two phosphatidylethanolamine biosynthesis pathways. In the visualization, all enzymes that are dark green in colour are membrane-localized. The first pathway synthesizes phosphatidylethanolamine from ethanolamine via the Kennedy pathway. First, the cytosol-localized enzyme choline/ethanolamine kinase catalyzes the conversion of choline into phosphocholine. Second, choline-phosphate cytidylyltransferase, localized to the endoplasmic reticulum membrane, catalyzes the conversion of phosphocholine to CDP-choline. Last, choline/ethanolaminephosphotransferase catalyzes phosphatidylcholine biosynthesis from CDP-choline. It requires either magnesium or manganese ions as cofactors. Phosphatidylethanolamine is also synthesized from phosphatidylserine at the mitochondrial inner membrane by phosphatidylserine decarboxylase. Phosphatidylserine, itself, is synthesized using a base-exchange reaction with phosphatidylcholine. This reaction is catalyzed by phosphatidylserine synthase which is located in the endoplasmic reticulum membrane.

Reactions among these elements:
1. Ethanolamine + Adenosine triphosphate => O-Phosphoethanolamine + Adenosine diphosphate + Hydrogen Ion; enzyme: Choline/ethanolamine kinase (Chka)
2. CDP-ethanolamine + DG(20:2(11Z,14Z)/20:1(11Z)/0:0) => Cytidine monophosphate + PE(20:2(11Z,14Z)/20:1(11Z)); enzyme: Choline/ethanolaminephosphotransferase
3. PC(20:2(11Z,14Z)/20:1(11Z)) + L-Serine => Choline + PS(20:2(11Z,14Z)/20:1(11Z)); enzyme: Phosphatidylserine synthase
4. PS(20:2(11Z,14Z)/20:1(11Z)) => PE(20:2(11Z,14Z)/20:1(11Z)) + Carbon dioxide; enzyme: Phosphatidylserine decarboxylase

Proteins:
Choline/ethanolamine kinase; Choline-phosphate cytidylyltransferase B; PhosphatidylSerine SYnthase; Choline/EthanolaminePhosphoTransferase

Genes in the diagram:
Etnk2, Pcyt1b, Ptdss1, Pisd, Selenoi

Metabolites:
Adenosine diphosphate; Adenosine triphosphate; Carbon dioxide; CDP-ethanolamine; Choline; Cytidine monophosphate; Cytidine triphosphate; DG(20:2(11Z,14Z)/20:1(11Z)/0:0); Ethanolamine; Hydrogen Ion; L-Serine; O-Phosphoethanolamine; PC(20:2(11Z,14Z)/20:1(11Z)); PE(20:2(11Z,14Z)/20:1(11Z)); Phosphatidylcholine; PS(20:2(11Z,14Z)/20:1(11Z)); Pyrophosphate